ROS detoxification in Klebsiella pneumoniae subsp pneumoniae WGLW5
Subsystem of AGORA2 Klebsiella pneumoniae subsp pneumoniae WGLW5, a genome-scale metabolic model of Klebsiella pneumoniae subsp pneumoniae WGLW5, version 2.01. It holds 3 reactions and 7 genes.
Reactions are grouped by the subsystem they have in other AGORA2 strains.

1. Superoxide Dismutase, EC 1.15.1.1
   2 H+ + 2 superoxide => Hydrogen peroxide + O2  (cytoplasm)
   Genes: HMPREF1308_RS00955 or HMPREF1308_RS16640 or HMPREF1308_RS16690

2. hydrogen peroxide reductase (thioredoxin), EC 1.11.1.7
   Hydrogen peroxide + Reduced thioredoxin => 2 H2O + Oxidized thioredoxin  (cytoplasm)
   Genes: WP_004883447.1 or HMPREF1308_RS05390

3. Hydrogen-Peroxide:Hydrogen-Peroxide Oxidoreductase Ec:1.11.1.6
   2 Hydrogen peroxide => 2 H2O + O2  (cytoplasm)
   Genes: HMPREF1308_RS17505 or HMPREF1308_RS19960 or HMPREF1308_RS17505 or HMPREF1308_RS19960

Genes: HMPREF1308_RS00955, HMPREF1308_RS16640, HMPREF1308_RS16690, WP_004883447.1, HMPREF1308_RS05390, HMPREF1308_RS17505, HMPREF1308_RS19960